Path2Models BMID000000140806: Cyanoamino acid metabolism
Organism: Xanthomonas oryzae pv. oryzae (strain PXO99A)
10 reactions and 11 genes.
The model assigns no subsystems; reactions are grouped by the KEGG pathway of their KEGG reaction, so a group may be only a fragment of its pathway. Arrows are two-way because the pipeline did not curate directions.

- (6R)-5,10-methylenetetrahydrofolate + H2O + glycine <-> L-serine + (6S)-5,6,7,8-tetrahydrofolate in the intracellular. 5,10-Methylenetetrahydrofolate:glycine hydroxymethyltransferase (EC 2.1.2.1), encoded by PXO_04405 or PXO_01654.
- H2O + gamma-Glutamyl-beta-cyanoalanine <-> H(+) + 3-cyano-L-alaninate + L-glutamate in the intracellular. (5-Glutamyl)-peptide:amino-acid 5-glutamyltransferase (EC 2.3.2.2), encoded by PXO_00307.
- H2O + gamma-glutamyl-beta-aminopropiononitrile <-> β-aminopropionitrile + L-glutamate in the intracellular. gamma-Glutamyl-beta-aminopropiononitrile amidohydrolase (EC 2.3.2.2), encoded by PXO_00307.
- H2O + linamarin <-> beta-D-glucose + 2-hydroxy-2-methylpropanenitrile in the intracellular. RXN-5341.c (EC 3.2.1.21), encoded by PXO_00676 or PXO_00680 or PXO_01638 or PXO_03856 or PXO_04104.
- beta-D-glucose + (2R)-2-hydroxy-2-methylbutanenitrile <-> lotaustralin + H2O in the intracellular. RXN-9674.c (EC 3.2.1.21), encoded by PXO_00676 or PXO_00680 or PXO_01638 or PXO_03856 or PXO_04104.
- H2O + dhurrin <-> beta-D-glucose + (S)-4-hydroxymandelonitrile in the intracellular. RXN-9588.c (EC 3.2.1.-, 3.2.1.21), encoded by PXO_00676 or PXO_00680 or PXO_01638 or PXO_03856 or PXO_04104.
- H2O + (R)-amygdalin <-> (R)-prunasin + D-glucopyranose in the intracellular. amygdalin beta-glucosidase (EC 3.2.1.117, 3.2.1.21), encoded by PXO_00676 or PXO_00680 or PXO_01638 or PXO_03856 or PXO_04104.
- H2O + (R)-prunasin <-> mandelonitrile + D-glucopyranose in the intracellular. (R)-Prunasin beta-D-glucohydrolase (EC 3.2.1.118, 3.2.1.21), encoded by PXO_00676 or PXO_00680 or PXO_01638 or PXO_03856 or PXO_04104.
- NH4(+) + L-aspartate(1-) <-> L-asparagine zwitterion + H2O in the intracellular. L-Asparagine amidohydrolase (EC 3.5.1.1, 3.5.1.38, 3.5.5.4), encoded by PXO_04559 or PXO_01146 or PXO_04798.
- H(+) + diphosphate(3-) + AMP + L-asparagine zwitterion <-> NH4(+) + ATP + L-aspartate(1-) in the intracellular. L-aspartate:ammonia ligase (AMP-forming) (EC 6.3.1.1, 6.3.5.4), encoded by PXO_01146 or PXO_04559 or PXO_04798.

Genes: PXO_04559, PXO_01146, PXO_04798, PXO_04405, PXO_01654, PXO_00307, PXO_00676, PXO_00680, PXO_01638, PXO_03856, PXO_04104